One subsystem of cerevisiaeMod3 (notblank/Sacaromises-B-and-C), a genome-scale metabolic model of Saccharomyces cerevisiae S288C: 5 reactions and 5 genes.
The model file names no subsystems; reactions are grouped by the subsystem or pathway that their identifiers have in BiGG, VMH, KEGG or MetaCyc, so a group may be only a fragment of its pathway.

reaction | equation | compartment | EC | gene rule | PMID
N acteylglutamate synthase  mitochondrial | Acetyl-CoA + L-Glutamate -> N-Acetyl-L-glutamate + Coenzyme A + H+ | mitochondria | 2.3.1.1 | ARG7 [YMR062C] or ARG2 [YJL071W] | -
N acetyl g glutamyl phosphate reductase  irreversible  mitochondrial | N-Acetyl-L-glutamyl 5-phosphate + H+ + Nicotinamide adenine dinucleotide phosphate - reduced -> N-Acetyl-L-glutamate 5-semialdehyde + Nicotinamide adenine dinucleotide phosphate + Phosphate | mitochondria | 1.2.1.38 | ARG56 [YER069W] | -
Arginase | L-Arginine + H2O -> Ornithine + Urea | cytosol | 3.5.3.1 | CAR1 [YPL111W] | -
HCO3 equilibration reaction | CO2 + H2O <-> H+ + Bicarbonate | mitochondria | 4.2.1.1 | - | -
Spermine synthase | S-Adenosylmethioninamine + Spermidine -> 5-Methylthioadenosine + H+ + Spermine | cytosol | 2.5.1.16, 2.5.1.22 | SPE4 [YLR146C] | -

Subsystem: Urea cycle/amino group metabolism